Cardiolipin Biosynthesis CL(22:5(7Z,10Z,13Z,16Z,19Z)/22:5(4Z,7Z,10Z,13Z,16Z)/22:6(4Z,7Z,10Z,13Z,16Z,19Z)/14:0) (SMP0254423)

Organism: Homo sapiens
Category: Metabolite Pathway / Metabolic

Summary
Cardiolipin (CL) is an important component of the inner mitochondrial membrane where it constitutes about 20% of the total lipid composition. It is essential for the optimal function of numerous enzymes that are involved in mitochondrial energy metabolism (Wikipedia). Cardiolipin biosynthesis occurs mainly in the mitochondria, but there also exists an alternative synthesis route for CDP-diacylglycerol that takes place in the endoplasmic reticulum. This second route may supplement this pathway. All membrane-localized enzymes are coloured dark green in the image. First, dihydroxyacetone phosphate (or glycerone phosphate) from glycolysis is used by the cytosolic enzyme glycerol-3-phosphate dehydrogenase [NAD(+)] to synthesize sn-glycerol 3-phosphate. Second, the mitochondrial outer membrane enzyme glycerol-3-phosphate acyltransferase esterifies an acyl-group to the sn-1 position of sn-glycerol 3-phosphate to form 1-acyl-sn-glycerol 3-phosphate (lysophosphatidic acid or LPA). Third, the enzyme 1-acyl-sn-glycerol-3-phosphate acyltransferase converts LPA into phosphatidic acid (PA or 1,2-diacyl-sn-glycerol 3-phosphate) by esterifying an acyl-group to the sn-2 position of the glycerol backbone. PA is then transferred to the inner mitochondrial membrane to continue cardiolipin synthesis. Fourth, magnesium-dependent phosphatidate cytidylyltransferase catalyzes the conversion of PA into CDP-diacylglycerol. Fifth, CDP-diacylglycerol--glycerol-3-phosphate 3-phosphatidyltransferase synthesizes phosphatidylglycerophosphate (PGP). Sixth, phosphatidylglycerophosphatase and protein-tyrosine phosphatase dephosphorylates PGP to form phosphatidylglycerol (PG). Last, cardiolipin synthase catalyzes the synthesis of cardiolipin by transferring a phosphatidyl group from a second CDP-diacylglycerol to PG. It requires a divalent metal cation cofactor.

Proteins
Glycerol-3-phosphate dehydrogenase [NAD(+)], cytoplasmic (GPD1, P21695); 1-Acyl-sn-glycerol-3-phosphate acyltransferase epsilon (AGPAT5, Q9NUQ2); Phosphatidate cytidylyltransferase 2 (CDS2, O95674); CDP-diacylglycerol--glycerol-3-phosphate 3-phosphatidyltransferase, mitochondrial (PGS1, Q32NB8); Phosphatidylglycerophosphatase and protein-tyrosine phosphatase 1 (PTPMT1, Q8WUK0); Cardiolipin synthase (CRLS1, Q9UJA2); Glycerol-3-phosphate acyltransferase

Genes in the diagram
GPAM

Metabolites
CDP-DG(22:5(7Z,10Z,13Z,16Z,19Z)/22:5(4Z,7Z,10Z,13Z,16Z)); Clupanodonoyl-CoA; Coenzyme A; Cytidine monophosphate; Cytidine triphosphate; Dihydroxyacetone phosphate; Glycerol 3-phosphate; Hydrogen Ion; LysoPA(22:5(7Z,10Z,13Z,16Z,19Z)/0:0); NAD; NADH; Osbondoyl-CoA; PA(22:5(7Z,10Z,13Z,16Z,19Z)/22:5(4Z,7Z,10Z,13Z,16Z)); PG(16:0/16:0); PGP(22:5(7Z,10Z,13Z,16Z,19Z)/22:5(4Z,7Z,10Z,13Z,16Z)); Phosphate; Pyrophosphate; Water

Reactions among these elements
1. Dihydroxyacetone phosphate + NADH => Glycerol 3-phosphate + NAD; enzyme: Glycerol-3-phosphate dehydrogenase [NAD(+)], cytoplasmic (GPD1)
2. Clupanodonoyl-CoA + Glycerol 3-phosphate => Coenzyme A + LysoPA(22:5(7Z,10Z,13Z,16Z,19Z)/0:0); enzyme: Glycerol-3-phosphate acyltransferase (GPAM)
3. LysoPA(22:5(7Z,10Z,13Z,16Z,19Z)/0:0) + Osbondoyl-CoA => PA(22:5(7Z,10Z,13Z,16Z,19Z)/22:5(4Z,7Z,10Z,13Z,16Z)) + Coenzyme A; enzyme: 1-Acyl-sn-glycerol-3-phosphate acyltransferase epsilon (AGPAT5)
4. Cytidine triphosphate + PA(22:5(7Z,10Z,13Z,16Z,19Z)/22:5(4Z,7Z,10Z,13Z,16Z)) => Pyrophosphate + CDP-DG(22:5(7Z,10Z,13Z,16Z,19Z)/22:5(4Z,7Z,10Z,13Z,16Z)); enzyme: Phosphatidate cytidylyltransferase 2 (CDS2)
5. CDP-DG(22:5(7Z,10Z,13Z,16Z,19Z)/22:5(4Z,7Z,10Z,13Z,16Z)) + Glycerol 3-phosphate => PGP(22:5(7Z,10Z,13Z,16Z,19Z)/22:5(4Z,7Z,10Z,13Z,16Z)) + Cytidine monophosphate; enzyme: CDP-diacylglycerol--glycerol-3-phosphate 3-phosphatidyltransferase, mitochondrial (PGS1)

References
PMID 16678169, PMID 21173190, PMID 22409430, PMID 16460752, PMID 24549054, PMID 7772607, PMID 14702039, PMID 17974005